Pathway: Pentose phosphate pathway - Idiomarina sp. PL1-037
KEGG pathway idp00030
Organism: Idiomarina sp. PL1-037 (Prokaryotes > Bacteria > other Gammaproteobacteria > Idiomarina)
Derived from the reference map by orthology, which does not show that the pathway is active here.
Class: Metabolism > Carbohydrate metabolism

Pentose phosphate pathway (Pentose phosphate cycle) (module M00004, partly present):
Step 1: beta-D-Glucose 6-phosphate => D-Glucono-1,5-lactone 6-phosphate. Reaction R02736 or R10907. No gene is listed for this step.
Step 2: D-Glucono-1,5-lactone 6-phosphate => 6-Phospho-D-gluconate. Reaction R02035. No gene is listed for this step.
Step 3: 6-Phospho-D-gluconate => D-Ribulose 5-phosphate. Reaction R01528 or R10221. No gene is listed for this step.
Step 4: D-Ribulose 5-phosphate <=> D-Xylulose 5-phosphate (R01529, EC 5.1.3.1). Catalysed by ribulose-phosphate 3-epimerase: rpe (U0358_11975).
Step 5: From the product of step 3: D-Ribulose 5-phosphate <=> D-Ribose 5-phosphate. D-Ribose 5-phosphate <=> D-Ribulose 5-phosphate (R01056, EC 5.3.1.6). Catalysed by ribose 5-phosphate isomerase A: rpiA (U0358_10690).
Step 6: D-Ribose 5-phosphate + D-Xylulose 5-phosphate <=> Sedoheptulose 7-phosphate + D-Glyceraldehyde 3-phosphate. Sedoheptulose 7-phosphate + D-Glyceraldehyde 3-phosphate <=> D-Ribose 5-phosphate + D-Xylulose 5-phosphate (R01641, EC 2.2.1.1). Catalysed by transketolase: tkt (U0358_11385).
Step 7: Sedoheptulose 7-phosphate + D-Glyceraldehyde 3-phosphate <=> D-Erythrose 4-phosphate + D-Fructose 6-phosphate. Reaction R08575. No gene is listed for this step.
Step 8: D-Erythrose 4-phosphate + D-Xylulose 5-phosphate <=> D-Fructose 6-phosphate + D-Glyceraldehyde 3-phosphate. D-Fructose 6-phosphate + D-Glyceraldehyde 3-phosphate <=> D-Erythrose 4-phosphate + D-Xylulose 5-phosphate (R01067, EC 2.2.1.1). Catalysed by transketolase: tkt.
Step 9: D-Fructose 6-phosphate <=> alpha-D-Glucose 6-phosphate. alpha-D-Glucose 6-phosphate <=> D-Fructose 6-phosphate (R13199, EC 5.3.1.9). Catalysed by glucose-6-phosphate isomerase: pgi (U0358_03145).
Step 10: alpha-D-Glucose 6-phosphate <=> beta-D-Glucose 6-phosphate (R02739, EC 5.3.1.9). Catalysed by glucose-6-phosphate isomerase: pgi.

Formaldehyde assimilation, ribulose monophosphate pathway (module M00345, partly present):
Step 1: D-Ribulose 5-phosphate + Formaldehyde <=> D-arabino-Hex-3-ulose 6-phosphate. Reaction R05338. No gene is listed for this step.
Step 2: D-arabino-Hex-3-ulose 6-phosphate <=> D-Fructose 6-phosphate. Reaction R05339. No gene is listed for this step.
Step 3: D-Fructose 6-phosphate => D-Fructose 1,6-bisphosphate. ATP + D-Fructose 6-phosphate <=> ADP + D-Fructose 1,6-bisphosphate (R00756, EC 2.7.1.11). Catalysed by 6-phosphofructokinase 1: U0358_03785.
Step 4: D-Fructose 1,6-bisphosphate <=> D-Glyceraldehyde 3-phosphate. D-Fructose 1,6-bisphosphate <=> Glycerone phosphate + D-Glyceraldehyde 3-phosphate (R01068, EC 4.1.2.13). Catalysed by fructose-bisphosphate aldolase, class II: fba (U0358_11370).

Further reactions:
* D-Ribose 5-phosphate <=> 5-Phospho-alpha-D-ribose 1-diphosphate. ATP + D-Ribose 5-phosphate <=> AMP + 5-Phospho-alpha-D-ribose 1-diphosphate (R01049, EC 2.7.6.1). Catalysed by ribose-phosphate pyrophosphokinase: U0358_05285.
* D-Fructose 1,6-bisphosphate => D-Fructose 6-phosphate. D-Fructose 1,6-bisphosphate + H2O <=> D-Fructose 6-phosphate + Orthophosphate (R00762, EC 3.1.3.11). Catalysed by fructose-1,6-bisphosphatase I: U0358_11625.
* alpha-D-Glucose 6-phosphate <=> beta-D-Fructose 6-phosphate (R02740, EC 5.3.1.9). Catalysed by glucose-6-phosphate isomerase: pgi.
* alpha-D-Ribose 1-phosphate <=> D-Ribose 5-phosphate (R01057, EC 5.4.2.2, 5.4.2.7). Catalysed by phosphoglucomutase: pgm (U0358_07810); phosphopentomutase: U0358_09625.
* 2-Deoxy-D-ribose 1-phosphate <=> 2-Deoxy-D-ribose 5-phosphate (R02749, EC 5.4.2.7). Catalysed by phosphopentomutase: U0358_09625.
* 2-Deoxy-D-ribose 5-phosphate <=> D-Glyceraldehyde 3-phosphate. 2-Deoxy-D-ribose 5-phosphate <=> D-Glyceraldehyde 3-phosphate + Acetaldehyde (R01066, EC 4.1.2.4). Catalysed by deoxyribose-phosphate aldolase: deoC (U0358_09635).

Modules complete in this genome:
* PRPP biosynthesis, ribose-5P => PRPP (M00005)
